Citrate cycle (TCA cycle) in Moorella thermoacetica ATCC 39073
Subsystem of KBase model GCF_000013105.1, a genome-scale metabolic model of Moorella thermoacetica ATCC 39073. It holds 6 reactions and 8 genes.
The model file names no subsystems; reactions are grouped by the subsystem or pathway that their identifiers have in BiGG, VMH, KEGG or MetaCyc, so a group may be only a fragment of its pathway.

1. Succinate:CoA ligase (ADP-forming), EC 6.2.1.5
   ATP + CoA + Succinate <=> ADP + Phosphate + Succinyl-CoA  (cytosol)
   Genes: Moth_0807 and Moth_0397 and Moth_0399

2. Isocitrate:NAD+ oxidoreductase (decarboxylating), EC 1.1.1.286, 1.1.1.41
   NAD + Isocitrate => NADH + CO2 + 2-Oxoglutarate  (cytosol)
   Genes: Moth_0993

3. (S)-malate hydro-lyase (fumarate-forming), EC 4.2.1.2
   L-Malate <=> H2O + Fumarate  (cytosol)
   Genes: Moth_2283 and Moth_2282

4. isocitrate hydro-lyase (cis-aconitate-forming), EC 4.2.1.3
   Isocitrate <=> H2O + cis-Aconitate  (cytosol)
   Genes: Moth_1882

5. citrate hydro-lyase (cis-aconitate-forming), EC 4.2.1.3, 4.2.1.4
   Citrate <=> H2O + cis-Aconitate  (cytosol)
   Genes: Moth_1882

6. acetyl-CoA:oxaloacetate C-acetyltransferase (thioester-hydrolysing), EC 2.3.3.1, 2.3.3.16, 2.3.3.3
   H2O + Acetyl-CoA + Oxaloacetate => CoA + H+ + Citrate  (cytosol)
   Genes: Moth_1122

Genes: Moth_0807, Moth_0397, Moth_0399, Moth_0993, Moth_2283, Moth_2282, Moth_1882, Moth_1122